FNEF8-bin_25_2 (celawson87/reverseEcology): Fatty acid elongation
Organism: an organism or community that the file does not name
18 reactions and 9 genes.
The model file names no subsystems; reactions are grouped by the subsystem or pathway that their identifiers have in BiGG, VMH, KEGG or MetaCyc, so a group may be only a fragment of its pathway.

- NAD + (S)-3-Hydroxyhexadecanoyl-CoA <=> NADH + H+ + 3-Oxopalmitoyl-CoA in the cytosol. (S)-3-Hydroxyhexadecanoyl-CoA:NAD+ oxidoreductase (EC 1.1.1.211, 1.1.1.35), encoded by ((FNEF8-bin_25_2_._CDS_._8623 or FNEF8-bin_25_2_._CDS_._8783) and FNEF8-bin_25_2_._CDS_._8783) or (FNEF8-bin_25_2_._CDS_._8623 or FNEF8-bin_25_2_._CDS_._8783).
- Acetyl-CoA + Myristoyl-CoA <=> CoA + 3-Oxopalmitoyl-CoA in the cytosol. myristoyl-CoA:acetylCoA C-myristoyltransferase (EC 2.3.1.155, 2.3.1.16), encoded by FNEF8-bin_25_2_._CDS_._6066 or FNEF8-bin_25_2_._CDS_._6051 or FNEF8-bin_25_2_._CDS_._8784.
- Acetyl-CoA + Hexanoyl-CoA <=> CoA + 3-Oxooctanoyl-CoA in the cytosol. Hexanoyl-CoA:acetyl-CoA C-acyltransferase (EC 2.3.1.16), encoded by FNEF8-bin_25_2_._CDS_._6066 or FNEF8-bin_25_2_._CDS_._6051 or FNEF8-bin_25_2_._CDS_._8784.
- NAD + (S)-Hydroxyoctanoyl-CoA <=> NADH + H+ + 3-Oxooctanoyl-CoA in the cytosol. (S)-Hydroxyoctanoyl-CoA:NAD+ oxidoreductase (EC 1.1.1.211, 1.1.1.35), encoded by ((FNEF8-bin_25_2_._CDS_._8623 or FNEF8-bin_25_2_._CDS_._8783) and FNEF8-bin_25_2_._CDS_._8783) or (FNEF8-bin_25_2_._CDS_._8623 or FNEF8-bin_25_2_._CDS_._8783).
- (S)-Hydroxydecanoyl-CoA <=> H2O + (2E)-Decenoyl-CoA in the cytosol. (S)-Hydroxydecanoyl-CoA hydro-lyase (EC 4.2.1.17, 4.2.1.74), encoded by FNEF8-bin_25_2_._CDS_._5385 or FNEF8-bin_25_2_._CDS_._7006 or FNEF8-bin_25_2_._CDS_._9853.
- (S)-3-Hydroxydodecanoyl-CoA <=> H2O + (2E)-Dodecenoyl-CoA in the cytosol. (S)-3-Hydroxydodecanoyl-CoA hydro-lyase (EC 4.2.1.17, 4.2.1.74), encoded by FNEF8-bin_25_2_._CDS_._7006 or FNEF8-bin_25_2_._CDS_._5385 or FNEF8-bin_25_2_._CDS_._9853.
- NAD + (S)-3-Hydroxytetradecanoyl-CoA <=> NADH + H+ + 3-Oxotetradecanoyl-CoA in the cytosol. (S)-3-Hydroxytetradecanoyl-CoA:NAD+ oxidoreductase (EC 1.1.1.211, 1.1.1.35), encoded by (FNEF8-bin_25_2_._CDS_._8783 and (FNEF8-bin_25_2_._CDS_._8783 or FNEF8-bin_25_2_._CDS_._8623)) or (FNEF8-bin_25_2_._CDS_._8623 or FNEF8-bin_25_2_._CDS_._8783).
- Acetyl-CoA + Lauroyl-CoA <=> CoA + 3-Oxotetradecanoyl-CoA in the cytosol. Lauroyl-CoA:acetyl-CoA C-acyltransferase (EC 2.3.1.16), encoded by FNEF8-bin_25_2_._CDS_._6066 or FNEF8-bin_25_2_._CDS_._6051 or FNEF8-bin_25_2_._CDS_._8784.
- (S)-3-Hydroxyhexadecanoyl-CoA <=> H2O + (2E)-Hexadecenoyl-CoA in the cytosol. (S)-3-Hydroxyhexadecanoyl-CoA hydro-lyase (EC 4.2.1.17, 4.2.1.74), encoded by FNEF8-bin_25_2_._CDS_._9853 or FNEF8-bin_25_2_._CDS_._5385 or FNEF8-bin_25_2_._CDS_._7006.
- NAD + (S)-Hydroxydecanoyl-CoA <=> NADH + H+ + 3-Oxodecanoyl-CoA in the cytosol. (S)-Hydroxydecanoyl-CoA:NAD+ oxidoreductase (EC 1.1.1.211, 1.1.1.35), encoded by (FNEF8-bin_25_2_._CDS_._8783 and (FNEF8-bin_25_2_._CDS_._8623 or FNEF8-bin_25_2_._CDS_._8783)) or (FNEF8-bin_25_2_._CDS_._8623 or FNEF8-bin_25_2_._CDS_._8783).
- Acetyl-CoA + Octanoyl-CoA <=> CoA + 3-Oxodecanoyl-CoA in the cytosol. Octanoyl-CoA:acetyl-CoA C-acyltransferase (EC 2.3.1.16), encoded by FNEF8-bin_25_2_._CDS_._6051 or FNEF8-bin_25_2_._CDS_._8784 or FNEF8-bin_25_2_._CDS_._6066.
- (S)-Hydroxyoctanoyl-CoA <=> H2O + (2E)-Octenoyl-CoA in the cytosol. (S)-Hydroxyoctanoyl-CoA hydro-lyase (EC 4.2.1.17, 4.2.1.74), encoded by FNEF8-bin_25_2_._CDS_._5385 or FNEF8-bin_25_2_._CDS_._7006 or FNEF8-bin_25_2_._CDS_._9853.
- Acetyl-CoA + Decanoyl-CoA <=> CoA + 3-Oxododecanoyl-CoA in the cytosol. Decanoyl-CoA:acetyl-CoA C-acyltransferase (EC 2.3.1.16), encoded by FNEF8-bin_25_2_._CDS_._8784 or FNEF8-bin_25_2_._CDS_._6051 or FNEF8-bin_25_2_._CDS_._6066.
- NAD + (S)-3-Hydroxydodecanoyl-CoA <=> NADH + H+ + 3-Oxododecanoyl-CoA in the cytosol. (S)-3-Hydroxydodecanoyl-CoA:NAD+ oxidoreductase (EC 1.1.1.211, 1.1.1.35), encoded by (FNEF8-bin_25_2_._CDS_._8783 and (FNEF8-bin_25_2_._CDS_._8783 or FNEF8-bin_25_2_._CDS_._8623)) or (FNEF8-bin_25_2_._CDS_._8623 or FNEF8-bin_25_2_._CDS_._8783).
- NAD + (S)-3-Hydroxyacyl-CoA <=> NADH + H+ + 3-Oxoacyl-CoA in the cytosol. (3S)-3-Hydroxyacyl-CoA:NAD+ oxidoreductase (EC 1.1.1.-, 1.1.1.211, 1.1.1.35), encoded by FNEF8-bin_25_2_._CDS_._8783 or FNEF8-bin_25_2_._CDS_._8623.
- NAD + (S)-Hydroxyhexanoyl-CoA <=> NADH + H+ + 3-Oxohexanoyl-CoA in the cytosol. (S)-Hydroxyhexanoyl-CoA:NAD+ oxidoreductase (EC 1.1.1.211, 1.1.1.35), encoded by ((FNEF8-bin_25_2_._CDS_._8783 or FNEF8-bin_25_2_._CDS_._8623) and FNEF8-bin_25_2_._CDS_._8783) or (FNEF8-bin_25_2_._CDS_._8783 or FNEF8-bin_25_2_._CDS_._8623).
- Acetyl-CoA + Butyryl-CoA <=> CoA + 3-Oxohexanoyl-CoA in the cytosol. butanoyl CoA acetyl CoA C butanoyltransferase (EC 2.3.1.16, 2.3.1.9), encoded by (FNEF8-bin_25_2_._CDS_._6051 or FNEF8-bin_25_2_._CDS_._8784 or FNEF8-bin_25_2_._CDS_._6066) or (FNEF8-bin_25_2_._CDS_._6066 or FNEF8-bin_25_2_._CDS_._6051 or FNEF8-bin_25_2_._CDS_._9505 or FNEF8-bin_25_2_._CDS_._8784).
- (S)-3-Hydroxytetradecanoyl-CoA <=> H2O + (2E)-Tetradecenoyl-CoA in the cytosol. (S)-3-Hydroxytetradecanoyl-CoA hydro-lyase (EC 4.2.1.17, 4.2.1.74), encoded by FNEF8-bin_25_2_._CDS_._9853 or FNEF8-bin_25_2_._CDS_._5385 or FNEF8-bin_25_2_._CDS_._7006.